Pathway: Histidine metabolism - Legionella pneumophila subsp. pneumophila ATCC 43290 (serogroup 12)
KEGG pathway lpe00340
Organism: Legionella pneumophila subsp. pneumophila ATCC 43290 (serogroup 12) (Prokaryotes > Bacteria > other Gammaproteobacteria > Legionella)
Genes are placed on KEGG's reference pathway by orthology. The organism may not use every step.
Class: Metabolism > Amino acid metabolism

[Histidine biosynthesis, PRPP => histidine (module M00026, complete in this genome)]
1) 5-Phospho-alpha-D-ribose 1-diphosphate <=> 1-(5-Phospho-D-ribosyl)-ATP. 1-(5-Phospho-D-ribosyl)-ATP + Diphosphate <=> ATP + 5-Phospho-alpha-D-ribose 1-diphosphate (R01071, EC 2.4.2.17). Catalysed by ATP phosphoribosyltransferase: lp12_1181.
2) 1-(5-Phospho-D-ribosyl)-ATP => Phosphoribosyl-AMP. 1-(5-Phospho-D-ribosyl)-ATP + H2O <=> Phosphoribosyl-AMP + Diphosphate (R04035, EC 3.6.1.31). Catalysed by phosphoribosyl-AMP cyclohydrolase / phosphoribosyl-ATP pyrophosphohydrolase: lp12_1174.
3) Phosphoribosyl-AMP => 5-(5-Phospho-D-ribosylaminoformimino)-1-(5-phosphoribosyl)-imidazole-4-carboxamide. Phosphoribosyl-AMP + H2O <=> 5-(5-Phospho-D-ribosylaminoformimino)-1-(5-phosphoribosyl)-imidazole-4-carboxamide (R04037, EC 3.5.4.19). Catalysed by phosphoribosyl-AMP cyclohydrolase / phosphoribosyl-ATP pyrophosphohydrolase: lp12_1174.
4) 5-(5-Phospho-D-ribosylaminoformimino)-1-(5-phosphoribosyl)-imidazole-4-carboxamide <=> N-(5'-Phospho-D-1'-ribulosylformimino)-5-amino-1-(5''-phospho-D-ribosyl)-4-imidazolecarboxamide (R04640, EC 5.3.1.16). Catalysed by phosphoribosylformimino-5-aminoimidazole carboxamide ribotide isomerase: lp12_1176.
5) N-(5'-Phospho-D-1'-ribulosylformimino)-5-amino-1-(5''-phospho-D-ribosyl)-4-imidazolecarboxamide => D-erythro-1-(Imidazol-4-yl)glycerol 3-phosphate. N-(5'-Phospho-D-1'-ribulosylformimino)-5-amino-1-(5''-phospho-D-ribosyl)-4-imidazolecarboxamide + L-Glutamine <=> D-erythro-1-(Imidazol-4-yl)glycerol 3-phosphate + 1-(5'-Phosphoribosyl)-5-amino-4-imidazolecarboxamide + L-Glutamate (R04558, EC 4.3.2.10). Catalysed by imidazole glycerol-phosphate synthase subunit HisF: lp12_1175, lp12_0784, lp12_0759; imidazole glycerol-phosphate synthase subunit HisH: lp12_1177, lp12_0785, lp12_0760.
6) D-erythro-1-(Imidazol-4-yl)glycerol 3-phosphate => 3-(Imidazol-4-yl)-2-oxopropyl phosphate. D-erythro-1-(Imidazol-4-yl)glycerol 3-phosphate <=> 3-(Imidazol-4-yl)-2-oxopropyl phosphate + H2O (R03457, EC 4.2.1.19). Catalysed by imidazoleglycerol-phosphate dehydratase / histidinol-phosphatase: lp12_1178.
7) 3-(Imidazol-4-yl)-2-oxopropyl phosphate <=> L-Histidinol phosphate. L-Histidinol phosphate + 2-Oxoglutarate <=> 3-(Imidazol-4-yl)-2-oxopropyl phosphate + L-Glutamate (R03243, EC 2.6.1.9). Catalysed by histidinol-phosphate aminotransferase: lp12_1179, lp12_1938.
8) L-Histidinol phosphate => L-Histidinol. L-Histidinol phosphate + H2O <=> L-Histidinol + Orthophosphate (R03013, EC 3.1.3.15). Catalysed by imidazoleglycerol-phosphate dehydratase / histidinol-phosphatase: lp12_1178.
9) L-Histidinol => L-Histidinal. L-Histidinol + NAD+ <=> L-Histidinal + NADH + H+ (R03012, EC 1.1.1.23). Catalysed by histidinol dehydrogenase: lp12_1180.
10) L-Histidinal => L-Histidine. L-Histidinal + H2O + NAD+ <=> L-Histidine + NADH + H+ (R01163, EC 1.1.1.23). Catalysed by histidinol dehydrogenase: lp12_1180.

[Histidine degradation, histidine => N-formiminoglutamate => glutamate (module M00045, complete in this genome)]
1) L-Histidine => Urocanate. L-Histidine <=> Urocanate + Ammonia (R01168, EC 4.3.1.3). Catalysed by histidine ammonia-lyase: lp12_1318.
2) Urocanate => 4-Imidazolone-5-propanoate. 4-Imidazolone-5-propanoate <=> Urocanate + H2O (R02914, EC 4.2.1.49). Catalysed by urocanate hydratase: lp12_1317.
3) 4-Imidazolone-5-propanoate => N-Formimino-L-glutamate. 4-Imidazolone-5-propanoate + H2O <=> N-Formimino-L-glutamate (R02288, EC 3.5.2.7). Catalysed by imidazolonepropionase: lp12_0720.
4) N-Formimino-L-glutamate => N-Formyl-L-glutamate. Reaction R02286. No gene is listed for this step.
5) N-Formyl-L-glutamate => L-Glutamate. Reaction R00525. No gene is listed for this step.
Alternative to steps 4-5: N-Formimino-L-glutamate => L-Glutamate. N-Formimino-L-glutamate + H2O <=> L-Glutamate + Formamide (R02285, EC 3.5.3.8). Catalysed by formiminoglutamase: lp12_0718.

[Modules complete in this genome]
Histidine biosynthesis, PRPP => histidine (M00026)
Histidine degradation, histidine => N-formiminoglutamate => glutamate (M00045)
